Coenzyme B12 biosynthesis in Photorhabdus laumondii subsp. laumondii TTO1
Subsystem of Photorhabdus_luminescens_subsp._laumondii_TTO1_SEED_model (yw595/SEED), a genome-scale metabolic model of Photorhabdus laumondii subsp. laumondii TTO1. It holds 25 reactions and 15 genes.

1. precorrin-6Y:NADP+ oxidoreductase (rxn03492), EC 1.3.1.54
   NADP + Precorrin 6B <=> NADPH + H+ + Precorrin 6A  (cytosol)
   Genes: peg.2848

2. adenosylcobyric acid:(R)-1-aminopropan-2-ol ligase (ADP-forming) (rxn05054), EC 6.3.1.10
   ATP + 1-Aminopropan-2-ol + Adenosylcobyric acid <=> ADP + Phosphate + H+ + Adenosyl cobinamide  (cytosol)
   Genes: peg.2856

3. Adenosyl cobinamide kinase (rxn03536), EC 2.7.1.156
   ATP + Adenosyl cobinamide <=> ADP + H+ + Adenosyl cobinamide phosphate  (cytosol)
   Genes: peg.2844

4. adenosylcobyric acid:(R)-1-aminopropan-2-yl phosphate ligase (rxn04384), EC 6.3.1.10
   ATP + (R)-1-Aminopropan-2-yl phosphate + Adenosylcobyric acid <=> ADP + Phosphate + 2 H+ + Adenosyl cobinamide phosphate  (cytosol)
   Genes: peg.2856

5. rxn04413, EC 2.7.1.156
   GTP + Adenosyl cobinamide <=> GDP + H+ + Adenosyl cobinamide phosphate  (cytosol)
   Genes: peg.2844

6. ATP:cobinamide Cobeta-adenosyltransferase (rxn05029), EC 2.5.1.17
   ATP + Cobinamide <=> Triphosphate + Adenosyl cobinamide  (cytosol)
   Genes: peg.2312

7. cob(I)alamin adenosyltransferase (rxn08194), EC 2.5.1.17
   ATP + Cbl <=> Calomide + Triphosphate  (cytosol)
   Genes: peg.2312

8. S-Adenosyl-L-methionine:precorrin-4 C20-methyltransferase (rxn02775), EC 2.1.1.130
   S-Adenosyl-L-methionine + H+ + Precorrin 2 <=> S-Adenosyl-homocysteine + Precorrin 3A  (cytosol)
   Genes: peg.2846

9. rxn07588, EC 2.1.1.-, 2.1.1.132
   S-Adenosyl-L-methionine + Cobalt-precorrin 6B <=> S-Adenosyl-homocysteine + H+ + Cobalt-precorrin 7  (cytosol)
   Genes: peg.2853

10. cobalt-precorrin-4 methyltransferase (rxn04048), EC 2.1.1.133
   S-Adenosyl-L-methionine + Cobalt-precorrin 4 <=> S-Adenosyl-homocysteine + Cobalt-precorrin 5  (cytosol)
   Genes: peg.2851

11. rxn07589, EC 2.1.1.196
   S-Adenosyl-L-methionine + Cobalt-precorrin 7 <=> CO2 + S-Adenosyl-homocysteine + Cobalt-precorrin 8  (cytosol)
   Genes: peg.2852

12. S-adenosyl-L-methionine:cobalt-factor-II C20-methyltransferase (rxn04046), EC 2.1.1.151
   S-Adenosyl-L-methionine + Cobalt-precorrin 2 <=> S-Adenosyl-homocysteine + H+ + Cobalt-precorrin 3  (cytosol)
   Genes: peg.2846

13. S-Adenosyl-L-methionine:precorrin-3B C17-methyltransferase (rxn03513), EC 2.1.1.131
   S-Adenosyl-L-methionine + Precorrin 3B <=> S-Adenosyl-homocysteine + 2 H+ + Precorrin 4  (cytosol)
   Genes: peg.2849

14. rxn07587, EC 2.1.1.195
   S-Adenosyl-L-methionine + Cobalt-precorrin 5B <=> S-Adenosyl-homocysteine + H+ + Cobalt-precorrin 6  (cytosol)
   Genes: peg.2854

15. S-Adenosyl-L-methionine:1-precorrin-6Y C5,15-methyltransferase (rxn03491), EC 2.1.1.132
   2 S-Adenosyl-L-methionine + Precorrin 6B <=> CO2 + 2 S-Adenosyl-homocysteine + 2 H+ + Precorrin 8  (cytosol)
   Genes: peg.2852 and peg.2853

16. S-adenosyl-L-methionine:precorrin-4 C11 methyltransferase (rxn03514), EC 2.1.1.133
   S-Adenosyl-L-methionine + Precorrin 4 <=> S-Adenosyl-homocysteine + H+ + Precorrin 5  (cytosol)
   Genes: peg.2851

17. precorrin-3B C17-methyltransferase (rxn04047), EC 2.1.1.131
   S-Adenosyl-L-methionine + Cobalt-precorrin 3 <=> S-Adenosyl-homocysteine + H+ + Cobalt-precorrin 4  (cytosol)
   Genes: peg.2849

18. Precorrin 8X 11,12-methylmutase (rxn03512), EC 5.4.1.2
   H+ + Precorrin 8 <=> Hydrogenobyrinate  (cytosol)
   Genes: peg.2855

19. Hydrogenobyrinate  <=> Hydrogenobyrinate a,c diamide (rxn11544)
   H2O + 2 ATP + 2 L-Glutamine + Hydrogenobyrinate <=> 2 ADP + PPi + 2 L-Glutamate + Hydrogenobyrinate diamide  (cytosol)
   Genes: peg.2857

20. rxn06979, EC 6.3.1.-
   2 H2O + 2 ATP + 2 L-Glutamine + Cobyrinate <=> 2 ADP + 2 Phosphate + 2 L-Glutamate + 2 H+ + Cob(II)yrinate diamide  (cytosol)
   Genes: peg.2857

21. precorrin-6A reductase (rxn04050), EC 1.3.1.54
   NADPH + H+ + Cobalt-precorrin 6 <=> NADP + Cobalt-precorrin 6B  (cytosol)
   Genes: peg.2848

22. precorrin-8X methylmutase (rxn04052), EC 5.4.1.2
   Cobalt-precorrin 8 <=> Cobyrinate  (cytosol)
   Genes: peg.2855

23. rxn07586, EC 3.7.1.12
   H2O + Cobalt-precorrin 5 <=> H+ + Acetaldehyde + Cobalt-precorrin 5B  (cytosol)
   Genes: peg.2850

24. sirohydrochlorin cobalt-lyase (rxn04045), EC 4.99.1.3
   2 H+ + Co2+ + Sirohydrochlorin <=> Cobalt-precorrin 2  (cytosol)
   Genes: peg.2847

25. rxn04386, EC 2.7.1.-, 2.7.1.177
   L-Threonine => L-Threonine phosphate  (cytosol)
   Genes: peg.2824

Genes: peg.2848, peg.2844, peg.2850, peg.2856, peg.2857, peg.2853, peg.2851, peg.2846, peg.2852, peg.2855, peg.2847, peg.2849, peg.2312, peg.2854, peg.2824